cis-vaccenate biosynthesis in an organism or community that the file does not name
Subsystem of GCA_042849935.1 (dienerlab/2026_strain_course), a genome-scale metabolic model of an organism or community that the file does not name. It holds 71 reactions and 10 genes.

reaction | equation | compartment | EC | gene rule | PMID
rxn05324_c0: Dodecanoyl-[acyl-carrier protein]:malonyl-CoA C-acyltransferase(decarboxylating, oxoacyl- and enoyl-reducing) | H+ + NADH + (2E)-Dodecenoyl-[acp] → NAD + Dodecanoyl-ACP | cytosol | 1.3.1.9 | BAABZL010000001_1_3649 or BAABZL010000001_1_4392 or BAABZL010000001_1_556 or BAABZL010000001_1_82 | -
rxn05345_c0: dodecanoyl-[acyl-carrier-protein]:malonyl-[acyl-carrier-protein] C-acyltransferase (decarboxylating) | H+ + Dodecanoyl-ACP + Malonyl-acyl-carrierprotein- → CO2 + 3-oxotetradecanoyl-acp + ACP | cytosol | 2.3.1.179, 2.3.1.41 | BAABZL010000001_1_3649 or BAABZL010000001_1_4392 or BAABZL010000001_1_556 or BAABZL010000001_1_80 or BAABZL010000001_1_84 or BAABZL010000001_1_85 | -
rxn05342_c0: (3R)-3-Hydroxytetradecanoyl-[acyl-carrier-protein]:NADP+ oxidoreductase | NADP + HMA ⇌ H+ + NADPH + 3-oxotetradecanoyl-acp | cytosol | 2.3.1.85, 2.3.1.86 | BAABZL010000001_1_3649 or BAABZL010000001_1_4392 or BAABZL010000001_1_556 or BAABZL010000001_1_84 | -
rxn06556_c0: Dodecanoyl-[acyl-carrier-protein] hydrolase | H2O + Dodecanoyl-ACP → H+ + ACP + ddca | cytosol | 3.1.2.21 | BAABZL010000001_1_2815 or BAABZL010000001_1_5420 | -
rxn05329_c0: (3R)-3-Hydroxybutanoyl-[acyl-carrier-protein] hydro-lyase | (R)-3-Hydroxybutanoyl-[acyl-carrier protein] → H2O + But-2-enoyl-[acyl-carrier protein] | cytosol | 4.2.1.59 | BAABZL010000001_1_87 | -
rxn05322_c0: Butyryl-[acyl-carrier protein]:malonyl-CoA C-acyltransferase(decarboxylating, oxoacyl- and enoyl-reducing) | H+ + NADH + But-2-enoyl-[acyl-carrier protein] → NAD + Butyryl-ACP | cytosol | 1.3.1.9 | BAABZL010000001_1_3649 or BAABZL010000001_1_4392 or BAABZL010000001_1_556 or BAABZL010000001_1_82 | -
rxn05346_c0: butyryl-[acyl-carrier protein]:malonyl-[acyl-carrier-protein] C-acyltransferase (decarboxylating) | H+ + Butyryl-ACP + Malonyl-acyl-carrierprotein- → CO2 + 3-Oxohexanoyl-[acp] + ACP | cytosol | 2.3.1.179, 2.3.1.41 | BAABZL010000001_1_3649 or BAABZL010000001_1_4392 or BAABZL010000001_1_556 or BAABZL010000001_1_80 or BAABZL010000001_1_84 or BAABZL010000001_1_85 | -
rxn05337_c0: (3R)-3-Hydroxyhexanoyl-[acyl-carrier-protein]:NADP+ oxidoreductase | NADP + D-3-Hydroxyhexanoyl-[acp] ⇌ H+ + NADPH + 3-Oxohexanoyl-[acp] | cytosol | 2.3.1.85, 2.3.1.86 | BAABZL010000001_1_3649 or BAABZL010000001_1_4392 or BAABZL010000001_1_556 or BAABZL010000001_1_84 | -
rxn07981_c0: 3-hydroxyacyl-[acyl-carrier-protein] dehydratase (n-C4:0) | (R)-3-Hydroxyacyl-[acyl-carrier protein] ⇌ H2O + But-2-enoyl-[acyl-carrier protein] | cytosol | 4.2.1.59 | BAABZL010000001_1_87 | -
rxn05330_c0: (3R)-3-Hydroxybutanoyl-[acyl-carrier-protein] hydro-lyase | D-3-Hydroxyhexanoyl-[acp] ⇌ H2O + (2E)-Hexenoyl-[acp] | cytosol | 2.3.1.85, 2.3.1.86 | BAABZL010000001_1_3649 or BAABZL010000001_1_4392 or BAABZL010000001_1_556 or BAABZL010000001_1_84 or BAABZL010000001_1_87 | -
rxn05326_c0: Hexanoyl-[acyl-carrier protein]:malonyl-CoA C-acyltransferase(decarboxylating, oxoacyl- and enoyl-reducing) | H+ + NADH + (2E)-Hexenoyl-[acp] → NAD + Hexanoyl-ACP | cytosol | 1.3.1.9 | BAABZL010000001_1_3649 or BAABZL010000001_1_4392 or BAABZL010000001_1_556 or BAABZL010000001_1_82 | -
rxn05350_c0: hexanoyl-[acyl-carrier protein]:malonyl-[acyl-carrier-protein] C-acyltransferase (decarboxylating) | H+ + Hexanoyl-ACP + Malonyl-acyl-carrierprotein- → CO2 + 3-oxooctanoyl-acp + ACP | cytosol | 2.3.1.179, 2.3.1.41 | BAABZL010000001_1_3649 or BAABZL010000001_1_4392 or BAABZL010000001_1_556 or BAABZL010000001_1_80 or BAABZL010000001_1_84 or BAABZL010000001_1_85 | -
rxn05341_c0: (3R)-3-Hydroxyoctanoyl-[acyl-carrier-protein]:NADP+ oxidoreductase | NADP + (R)-3-Hydroxyoctanoyl-[acyl-carrier protein] ⇌ H+ + NADPH + 3-oxooctanoyl-acp | cytosol | 2.3.1.85, 2.3.1.86 | BAABZL010000001_1_3649 or BAABZL010000001_1_4392 or BAABZL010000001_1_556 or BAABZL010000001_1_84 | -
rxn05332_c0: (3R)-3-Hydroxypalmitoyl-[acyl-carrier-protein] hydro-lyase | R-3-hydroxypalmitoyl-acyl-carrierprotein- ⇌ H2O + (2E)-Hexadecenoyl-[acp] | cytosol | 2.3.1.85, 2.3.1.86 | BAABZL010000001_1_3649 or BAABZL010000001_1_4392 or BAABZL010000001_1_556 or BAABZL010000001_1_84 or BAABZL010000001_1_87 | -
rxn05328_c0: Hexadecanoyl-[acyl-carrier protein]:malonyl-CoA C-acyltransferase(decarboxylating, oxoacyl- and enoyl-reducing) | H+ + NADH + (2E)-Hexadecenoyl-[acp] → NAD + hexadecanoyl-acp | cytosol | 1.3.1.9 | BAABZL010000001_1_3649 or BAABZL010000001_1_4392 or BAABZL010000001_1_556 or BAABZL010000001_1_82 | -
rxn08392_c0: trans hexadecenoyl-[acp] reductase | H+ + NADH + (2E)-Hexadecenoyl-[acp] → NAD + Palmitoyl-ACP | cytosol | 1.3.1.9 | BAABZL010000001_1_82 | -
rxn05334_c0: (3R)-3-Hydroxybutanoyl-[acyl-carrier-protein] hydro-lyase | (R)-3-Hydroxyoctanoyl-[acyl-carrier protein] → H2O + (2E)-Octenoyl-[acp] | cytosol | 2.3.1.85, 2.3.1.86 | BAABZL010000001_1_3649 or BAABZL010000001_1_4392 or BAABZL010000001_1_556 or BAABZL010000001_1_84 or BAABZL010000001_1_87 | -
rxn05325_c0: Octanoyl-[acyl-carrier protein]:malonyl-CoA C-acyltransferase(decarboxylating, oxoacyl- and enoyl-reducing) | H+ + NADH + (2E)-Octenoyl-[acp] → NAD + Octanoyl-ACP | cytosol | 1.3.1.9 | BAABZL010000001_1_3649 or BAABZL010000001_1_4392 or BAABZL010000001_1_556 or BAABZL010000001_1_82 | -
rxn05343_c0: Octanoyl-[acyl-carrier protein]:malonyl-[acyl-carrier-protein] C-acyltransferase (decarboxylating) | H+ + Octanoyl-ACP + Malonyl-acyl-carrierprotein- → CO2 + 3-oxodecanoyl-acp + ACP | cytosol | 2.3.1.179, 2.3.1.41 | BAABZL010000001_1_3649 or BAABZL010000001_1_4392 or BAABZL010000001_1_556 or BAABZL010000001_1_80 or BAABZL010000001_1_84 or BAABZL010000001_1_85 | -
rxn05338_c0: (3R)-3-Hydroxydecanoyl-[acyl-carrier-protein]:NADP+ oxidoreductase | H+ + NADPH + 3-oxodecanoyl-acp → NADP + (R)-3-Hydroxydecanoyl-[acyl-carrier protein] | cytosol | 2.3.1.85, 2.3.1.86 | BAABZL010000001_1_3649 or BAABZL010000001_1_4392 or BAABZL010000001_1_556 or BAABZL010000001_1_84 | -
rxn05333_c0: (3R)-3-Hydroxybutanoyl-[acyl-carrier-protein] hydro-lyase | (R)-3-Hydroxydecanoyl-[acyl-carrier protein] ⇌ H2O + (2E)-Decenoyl-[acp] | cytosol | 2.3.1.85, 2.3.1.86 | BAABZL010000001_1_3649 or BAABZL010000001_1_4392 or BAABZL010000001_1_556 or BAABZL010000001_1_84 or BAABZL010000001_1_87 | -
rxn05327_c0: Decanoyl-[acyl-carrier protein]:malonyl-CoA C-acyltransferase(decarboxylating, oxoacyl- and enoyl-reducing) | H+ + NADH + (2E)-Decenoyl-[acp] → NAD + Decanoyl-ACP | cytosol | 1.3.1.9 | BAABZL010000001_1_3649 or BAABZL010000001_1_4392 or BAABZL010000001_1_556 or BAABZL010000001_1_82 | -
rxn05348_c0: Decanoyl-[acyl-carrier protein]:malonyl-[acyl-carrier-protein] C-acyltransferase (decarboxylating) | H+ + Decanoyl-ACP + Malonyl-acyl-carrierprotein- → CO2 + 3-oxododecanoyl-acp + ACP | cytosol | 2.3.1.179, 2.3.1.41 | BAABZL010000001_1_3649 or BAABZL010000001_1_4392 or BAABZL010000001_1_556 or BAABZL010000001_1_80 or BAABZL010000001_1_84 or BAABZL010000001_1_85 | -
rxn05340_c0: (3R)-3-Hydroxydodecanoyl-[acyl-carrier-protein]:NADP+ oxidoreductase | NADP + D-3-Hydroxydodecanoyl-[acp] ⇌ H+ + NADPH + 3-oxododecanoyl-acp | cytosol | 2.3.1.85, 2.3.1.86 | BAABZL010000001_1_3649 or BAABZL010000001_1_4392 or BAABZL010000001_1_556 or BAABZL010000001_1_84 | -
rxn08433_c0: fatty-acyl-ACP hydrolase | H2O + Decanoyl-ACP → H+ + ACP + Decanoate | cytosol | 3.1.2.14 | - | -
rxn08438_c0: fatty-acyl-ACP hydrolase | H2O + Octanoyl-ACP → H+ + ACP + octanoate | cytosol | 3.1.2.14 | - | -
rxn05335_c0: (3R)-3-Hydroxypalmitoyl-[acyl-carrier-protein] hydro-lyase | HMA ⇌ H2O + (2E)-Tetradecenoyl-[acp] | cytosol | 2.3.1.85, 2.3.1.86 | BAABZL010000001_1_3649 or BAABZL010000001_1_4392 or BAABZL010000001_1_556 or BAABZL010000001_1_84 or BAABZL010000001_1_87 | -
rxn05323_c0: Tetradecanoyl-[acyl-carrier protein]:malonyl-CoA C-acyltransferase(decarboxylating, oxoacyl- and enoyl-reducing) | H+ + NADH + (2E)-Tetradecenoyl-[acp] → NAD + Myristoyl-ACP | cytosol | 1.3.1.9 | BAABZL010000001_1_3649 or BAABZL010000001_1_4392 or BAABZL010000001_1_556 or BAABZL010000001_1_82 | -
rxn05344_c0: Tetradecanoyl-[acyl-carrier protein]:malonyl-[acyl-carrier-protein] C-acyltransferase (decarboxylating) | H+ + Myristoyl-ACP + Malonyl-acyl-carrierprotein- → CO2 + 3-oxohexadecanoyl-acp + ACP | cytosol | 2.3.1.179, 2.3.1.41 | BAABZL010000001_1_3649 or BAABZL010000001_1_4392 or BAABZL010000001_1_556 or BAABZL010000001_1_80 or BAABZL010000001_1_84 or BAABZL010000001_1_85 | -
rxn05336_c0: (3R)-3-Hydroxypalmitoyl-[acyl-carrier-protein]:NADP+ oxidoreductase | NADP + R-3-hydroxypalmitoyl-acyl-carrierprotein- ⇌ H+ + NADPH + 3-oxohexadecanoyl-acp | cytosol | 2.3.1.85, 2.3.1.86 | BAABZL010000001_1_3649 or BAABZL010000001_1_4392 or BAABZL010000001_1_556 or BAABZL010000001_1_84 | -
rxn08434_c0: fatty-acyl-ACP hydrolase | H2O + Myristoyl-ACP → H+ + ACP + Myristic acid | cytosol | 3.1.2.14 | - | -
rxn05339_c0: (3R)-3-Hydroxybutanoyl-[acyl-carrier protein]:NADP+ oxidoreductase | NADP + (R)-3-Hydroxybutanoyl-[acyl-carrier protein] ⇌ H+ + NADPH + Acetoacetyl-ACP | cytosol | 2.3.1.85, 2.3.1.86 | BAABZL010000001_1_3649 or BAABZL010000001_1_4392 or BAABZL010000001_1_556 or BAABZL010000001_1_84 | -
rxn05347_c0: Acyl-[acyl-carrier-protein]:malonyl-[acyl-carrier-protein] C-acyltransferase (decarboxylating) | H+ + Malonyl-acyl-carrierprotein- + Acetyl-ACP → CO2 + Acetoacetyl-ACP + ACP | cytosol | 2.3.1.179, 2.3.1.41 | BAABZL010000001_1_3649 or BAABZL010000001_1_4392 or BAABZL010000001_1_556 or BAABZL010000001_1_80 or BAABZL010000001_1_84 or BAABZL010000001_1_85 | -
rxn05360_c0: 4-methyl-3-oxo-hexanoyl-ACP:NADP+ oxidoreductase | H+ + NADPH + 4-methyl-3-oxo-hexanoyl-ACP ⇌ NADP + 4-methyl-3-hydroxy-hexanoyl-ACP | cytosol | 1.1.1.100 | BAABZL010000001_1_84 | -
rxn05364_c0: 6-methyl-3-oxo-octanoyl-ACP:NADP+ oxidoreductase | H+ + NADPH + 6-methyl-3-oxo-octanoyl-ACP ⇌ NADP + 6-methyl-3-hydroxy-octanoyl-ACP | cytosol | 1.1.1.100 | BAABZL010000001_1_84 | -
rxn05368_c0: 8-methyl-3-oxo-decanoyl-ACP:NADP+ oxidoreductase | H+ + NADPH + 8-methyl-3-oxo-decanoyl-ACP ⇌ NADP + 8-methyl-3-hydroxy-decanoyl-ACP | cytosol | 1.1.1.100 | BAABZL010000001_1_84 | -
rxn05372_c0: 10-methyl-3-oxo-dodecanoyl-ACP:NADP+ oxidoreductase | H+ + NADPH + 10-methyl-3-oxo-dodecanoyl-ACP ⇌ NADP + 10-methyl-3-hydroxy-dodecanoyl-ACP | cytosol | 1.1.1.100 | BAABZL010000001_1_84 | -
rxn05376_c0: 12-methyl-3-oxo-tetra-decanoyl-ACP:NADP+ oxidoreductase | H+ + NADPH + 12-methyl-3-oxo-tetra-decanoyl-ACP ⇌ NADP + 12-methyl-3-hydroxy-tetra-decanoyl-ACP | cytosol | 1.1.1.100 | BAABZL010000001_1_84 | -
rxn05380_c0: 14-methyl-3-oxo-hexa-decanoyl-ACP:NADP+ oxidoreductase | H+ + NADPH + 14-methyl-3-oxo-hexa-decanoyl-ACP ⇌ NADP + 14-methyl-3-hydroxy-hexa-decanoyl-ACP | cytosol | 1.1.1.100 | BAABZL010000001_1_84 | -
rxn05385_c0: 5-methyl-3-oxo-hexanoyl-ACP:NADP+ oxidoreductase | H+ + NADPH + 5-methyl-3-oxo-hexanoyl-ACP ⇌ NADP + 5-methyl-3-hydroxy-hexanoyl-ACP | cytosol | 1.1.1.100 | BAABZL010000001_1_84 | -
rxn05389_c0: 7-methyl-3-oxo-octanoyl-ACP:NADP+ oxidoreductase | H+ + NADPH + 7-methyl-3-oxo-octanoyl-ACP ⇌ NADP + 7-methyl-3-hydroxy-octanoyl-ACP | cytosol | 1.1.1.100 | BAABZL010000001_1_84 | -
rxn05393_c0: 9-methyl-3-oxo-decanoyl-ACP:NADP+ oxidoreductase | H+ + NADPH + 9-methyl-3-oxo-decanoyl-ACP ⇌ NADP + 9-methyl-3-hydroxy-decanoyl-ACP | cytosol | 1.1.1.100 | BAABZL010000001_1_84 | -
rxn05397_c0: 11-methyl-3-oxo-dodecanoyl-ACP:NADP+ oxidoreductase | H+ + NADPH + 11-methyl-3-oxo-dodecanoyl-ACP ⇌ NADP + 11-methyl-3-hydroxy-dodecanoyl-ACP | cytosol | 1.1.1.100 | BAABZL010000001_1_84 | -
rxn05401_c0: 13-methyl-3-oxo-tetra-decanoyl-ACP:NADP+ oxidoreductase | H+ + NADPH + 13-methyl-3-oxo-tetra-decanoyl-ACP ⇌ NADP + 13-methyl-3-hydroxy-tetra-decanoyl-ACP | cytosol | 1.1.1.100 | BAABZL010000001_1_84 | -
rxn05405_c0: 15-methyl-3-oxo-hexa-decanoyl-ACP:NADP+ oxidoreductase | H+ + NADPH + 15-methyl-3-oxo-hexa-decanoyl-ACP ⇌ NADP + 15-methyl-3-hydroxy-hexa-decanoyl-ACP | cytosol | 1.1.1.100 | BAABZL010000001_1_84 | -
rxn05410_c0: 4-methyl-3-oxo-pentanoyl-ACP:NADP+ oxidoreductase | H+ + NADPH + 4-methyl-3-oxo-pentanoyl-ACP ⇌ NADP + 4-methyl-3-hydroxy-pentanoyl-ACP | cytosol | 1.1.1.100 | BAABZL010000001_1_84 | -
rxn05414_c0: 6-methyl-3-oxo-heptanoyl-ACP:NADP+ oxidoreductase | H+ + NADPH + 6-methyl-3-oxo-heptanoyl-ACP ⇌ NADP + 6-methyl-3-hydroxy-heptanoyl-ACP | cytosol | 1.1.1.100 | BAABZL010000001_1_84 | -
rxn05418_c0: 8-methyl-3-oxo-nonanoyl-ACP:NADP+ oxidoreductase | H+ + NADPH + 8-methyl-3-oxo-nonanoyl-ACP ⇌ NADP + 8-methyl-3-hydroxy-nonanoyl-ACP | cytosol | 1.1.1.100 | BAABZL010000001_1_84 | -
rxn05422_c0: 10-methyl-3-oxo-undecanoyl-ACP:NADP+ oxidoreductase | H+ + NADPH + 10-methyl-3-oxo-undecanoyl-ACP ⇌ NADP + 10-methyl-3-hydroxy-undecanoyl-ACP | cytosol | 1.1.1.100 | BAABZL010000001_1_84 | -
rxn05426_c0: 12-methyl-3-oxo-tridecanoyl-ACP:NADP+ oxidoreductase | H+ + NADPH + 12-methyl-3-oxo-tridecanoyl-ACP ⇌ NADP + 12-methyl-3-hydroxy-tridecanoyl-ACP | cytosol | 1.1.1.100 | BAABZL010000001_1_84 | -
rxn05430_c0: 14-methyl-3-oxo-pentadecanoyl-ACP:NADP+ oxidoreductase | H+ + NADPH + 14-methyl-3-oxo-pentadecanoyl-ACP ⇌ NADP + 14-methyl-3-hydroxy-pentadecanoyl-ACP | cytosol | 1.1.1.100 | BAABZL010000001_1_84 | -
rxn05461_c0: 3-Hydroxyoctodecanoyl-ACP:NADP+ oxidoreductase | H+ + NADPH + 3-Oxooctodecanoyl-ACP ⇌ NADP + 3-Hydroxyoctodecanoyl-ACP | cytosol | 1.1.1.100 | BAABZL010000001_1_84 | -
rxn05994_c0: acyl-[acyl-carrier-protein]:NAD+ oxidoreductase | H+ + NADH + trans-2,3-Dehydroacyl-[acyl-carrier protein] → NAD + Acyl-[acyl-carrier protein] | cytosol | 1.3.1.9 | BAABZL010000001_1_82 | -
rxn06698_c0: (3R)-3-Hydroxypalmitoyl-[acyl-carrier protein] hydro-lyase | R-3-hydroxypalmitoyl-acyl-carrierprotein- ⇌ H2O + 2-Hexadecenoyl-[acyl-carrier protein] | cytosol | 4.2.1.59 | BAABZL010000001_1_87 | -
rxn07579_c0: rxn07579 | H+ + NADH + (2E)-Octadecenoyl-[acp] → NAD + Stearoyl-[acyl-carrier protein] | cytosol | 1.3.1.9 | BAABZL010000001_1_82 | -
rxn34724_c0: RXN-9548 | H2O + Stearoyl-[acyl-carrier protein] → H+ + ACP + ocdca | cytosol | 3.1.2.14 | - | -
rxn07987_c0: 3-oxoacyl-[acyl-carrier-protein] reductase (n-C12:1) | H+ + NADPH + 3-oxo-cis-dodec-5-enoyl-[acyl-carrier protein] ⇌ NADP + (R)-3-hydroxy-cis-dodec-5-enoyl-[acyl-carrier protein] | cytosol | 1.1.1.100 | BAABZL010000001_1_84 | -
rxn07976_c0: 3-hydroxyacyl-[acyl-carrier-protein] dehydratase (n-C12:1) | (R)-3-hydroxy-cis-dodec-5-enoyl-[acyl-carrier protein] → H2O + trans-3-cis-5-dodecenoyl-[acyl-carrier protein] | cytosol | 4.2.1.59 | BAABZL010000001_1_87 | -
rxn08386_c0: enoyl-[acyl-carrier-protein] reductase (NADH) (n-C12:1) | H+ + NADH + trans-3-cis-5-dodecenoyl-[acyl-carrier protein] ⇌ NAD + cis-dodec-5-enoyl-[acyl-carrier protein] | cytosol | 1.3.1.9 | BAABZL010000001_1_82 | -
rxn07989_c0: 3-oxoacyl-[acyl-carrier-protein] reductase (n-C14:1) | H+ + NADPH + 3-oxo-cis-myristol-7-eoyl-[acyl-carrier protein] ⇌ NADP + (R)-3-hydroxy-cis-myristol-7-eoyl-[acyl-carrier protein] | cytosol | 1.1.1.100 | BAABZL010000001_1_84 | -
rxn07977_c0: 3-hydroxyacyl-[acyl-carrier-protein] dehydratase (n-C14:1) | (R)-3-hydroxy-cis-myristol-7-eoyl-[acyl-carrier protein] → H2O + trans-3-cis-7-myristoleoyl-[acyl-carrier protein] | cytosol | 4.2.1.59 | BAABZL010000001_1_87 | -
rxn08390_c0: enoyl-[acyl-carrier-protein] reductase (NADH) (n-C14:1) | H+ + NADH + trans-3-cis-7-myristoleoyl-[acyl-carrier protein] ⇌ NAD + Tetradecenoyl-ACP | cytosol | 1.3.1.9 | BAABZL010000001_1_82 | -
rxn07991_c0: 3-oxoacyl-[acyl-carrier-protein] reductase (n-C16:1) | H+ + NADPH + 3-oxo-cis-palm-9-eoyl-[acyl-carrier protein] ⇌ NADP + (R)-3-hydroxy-cis-palm-9-eoyl-[acyl-carrier protein] | cytosol | 1.1.1.100 | BAABZL010000001_1_84 | -
rxn07978_c0: 3-hydroxyacyl-[acyl-carrier-protein] dehydratase (n-C16:1) | (R)-3-hydroxy-cis-palm-9-eoyl-[acyl-carrier protein] → H2O + trans-3-cis-9-palmitoleoyl-[acyl-carrier protein] | cytosol | 4.2.1.59 | BAABZL010000001_1_87 | -
rxn08394_c0: enoyl-[acyl-carrier-protein] reductase (NADH) (n-C16:1) | H+ + NADH + trans-3-cis-9-palmitoleoyl-[acyl-carrier protein] ⇌ NAD + Hexadecenoyl-ACP | cytosol | 1.3.1.9 | BAABZL010000001_1_82 | -
rxn07992_c0: 3-oxoacyl-[acyl-carrier-protein] reductase (n-C18:0) | H+ + NADPH + 3-Oxooctadecanoyl-[acyl-carrier protein] ⇌ NADP + R-3-Hydroxyoctadecanoyl-acyl-carrierprotein- | cytosol | 1.1.1.100 | BAABZL010000001_1_84 | -
rxn07979_c0: 3-hydroxyacyl-[acyl-carrier-protein] dehydratase (n-C18:0) | R-3-Hydroxyoctadecanoyl-acyl-carrierprotein- → H2O + trans-octadec-2-enoyl-[acyl-carrier protein] | cytosol | 4.2.1.59 | BAABZL010000001_1_87 | -
rxn07993_c0: 3-oxoacyl-[acyl-carrier-protein] reductase (n-C18:1) | H+ + NADPH + 3-oxo-cis-vacc-11-enoyl-[acyl-carrier protein] ⇌ NADP + (R)-3-hydroxy-cis-vacc-11-enoyl-[acyl-carrier protein] | cytosol | 1.1.1.100 | BAABZL010000001_1_84 | -
rxn07980_c0: 3-hydroxyacyl-[acyl-carrier-protein] dehydratase (n-C18:1) | (R)-3-hydroxy-cis-vacc-11-enoyl-[acyl-carrier protein] → H2O + trans-3-cis-11-vacceoyl-[acyl-carrier protein] | cytosol | 4.2.1.59 | BAABZL010000001_1_87 | -
rxn08398_c0: enoyl-[acyl-carrier-protein] reductase (NADH) (n-C18:1) | H+ + NADH + trans-3-cis-11-vacceoyl-[acyl-carrier protein] ⇌ NAD + Octadecenoyl-ACP | cytosol | 1.3.1.9 | BAABZL010000001_1_82 | -
rxn09456_c0: fatty-acyl-ACP hydrolase | H2O + Octadecanoyl-ACP → H+ + ACP + ocdca | cytosol | 3.1.2.14 | - | -